AGORA2 Aeromonas caviae Ae398: Tyrosine metabolism
Organism: Aeromonas caviae Ae398
8 reactions and 16 genes.

1. 3, 4-Dihydroxyphenylethyleneglycol:NAD+ Oxidoreductase (34DHOXPEGOX), EC 1.1.1.1
   3,4-Dihydroxymandelaldehyde + H+ + NADH <-> 3,4-Dihydroxyphenylethyleneglycol + NAD+  (cytosol)
   Genes: g.3542.peg.2350 or g.3542.peg.343 or g.3542.peg.886 or g.3542.peg.1171

2. Arogenate dehydrogenase (NAD+) (L_AROND), EC 1.3.1.43
   L-Arogenate + NAD+ <-> CO2 + NADH + L-tyrosine  (cytosol)
   Genes: 878320.4.2050_10_23.peg

3. 2-iminoacetate synthase (2IMZS)
   S-Adenosyl-L-methionine + NADPH + L-tyrosine <-> 5-Deoxyadenosine + H+ + Iminoglycine + L-methionine + NADP+ + p-Cresol  (cytosol)
   Genes: 878320.4.440.peg

4. Tyrosine Transaminase (TYRTA), EC 2.6.1.1, 2.6.1.5, 2.6.1.57, 2.6.1.9
   2-Oxoglutarate + L-tyrosine <-> 3-(4-hydroxyphenyl)pyruvate + L-glutamate  (cytosol)
   Genes: 878320.4.1836_21.peg or 878320.4.2016_21.peg or 878320.4.2281_21.peg or 878320.4.2514_20.peg or 878320.4.3082_16_21.peg or 878320.4.3082_16_21.peg or 878320.4.3580_21.peg or 878320.4.689_21.peg

5. 4-Hydroxyphenylpyruvate:Oxygen Oxidoreductase (34HPPOR), EC 1.13.11.27
   3-(4-hydroxyphenyl)pyruvate + O2 -> CO2 + homogentisate  (cytosol)
   Genes: g.3542.peg.2778 or g.3542.peg.2778

6. Homogentisate:Oxygen 1, 2-Oxidoreductase (Decyclizing) (HGNTOR), EC 1.13.11.5
   homogentisate + O2 -> 4-maleylacetoacetate + H+  (cytosol)
   Genes: g.3542.peg.2775

7. prephenate dehydrogenase (PPND), EC 1.3.1.12
   NAD+ + Prephenate -> 3-(4-hydroxyphenyl)pyruvate + CO2 + NADH  (cytosol)
   Genes: 878320.4.2050_10_23.peg

8. PrephenateNADP+ oxidoreductase(decarboxylating) (PPND2), EC 1.3.1.13
   NADP+ + Prephenate -> 3-(4-hydroxyphenyl)pyruvate + CO2 + NADPH  (cytosol)
   Genes: g.3542.peg.1815

Genes: 878320.4.440.peg, g.3542.peg.2350, g.3542.peg.343, g.3542.peg.886, g.3542.peg.1171, g.3542.peg.2778, g.3542.peg.2775, 878320.4.2050_10_23.peg, g.3542.peg.1815, 878320.4.1836_21.peg, 878320.4.2016_21.peg, 878320.4.2281_21.peg, 878320.4.2514_20.peg, 878320.4.3082_16_21.peg, 878320.4.3580_21.peg, 878320.4.689_21.peg